Cardiolipin Biosynthesis CL(a-13:0/a-17:0/i-12:0/i-19:0) (SMP0044409, PW045313)

Organism: Homo sapiens
Category: Disease

Description:
Cardiolipin (CL) is an important component of the inner mitochondrial membrane where it constitutes about 20% of the total lipid composition. It is essential for the optimal function of numerous enzymes that are involved in mitochondrial energy metabolism. (Wikipedia) Cardiolipin biosynthesis occurs mainly in the mitochondria, but there also exists an alternative synthesis route for CDP-diacylglycerol that takes place in the endoplasmic reticulum. This second route may supplement this pathway. All membrane-localized enzymes are coloured dark green in the image. First, dihydroxyacetone phosphate (or glycerone phosphate) from glycolysis is used by the cytosolic enzyme glycerol-3-phosphate dehydrogenase [NAD(+)] to synthesize sn-glycerol 3-phosphate. Second, the mitochondrial outer membrane enzyme glycerol-3-phosphate acyltransferase esterifies an acyl-group to the sn-1 position of sn-glycerol 3-phosphate to form 1-acyl-sn-glycerol 3-phosphate (lysophosphatidic acid or LPA). Third, the enzyme 1-acyl-sn-glycerol-3-phosphate acyltransferase converts LPA into phosphatidic acid (PA or 1,2-diacyl-sn-glycerol 3-phosphate) by esterifying an acyl-group to the sn-2 position of the glycerol backbone. PA is then transferred to the inner mitochondrial membrane to continue cardiolipin synthesis. Fourth, magnesium-dependent phosphatidate cytidylyltransferase catalyzes the conversion of PA into CDP-diacylglycerol. Fifth, CDP-diacylglycerol--glycerol-3-phosphate 3-phosphatidyltransferase synthesizes phosphatidylglycerophosphate (PGP). Sixth, phosphatidylglycerophosphatase and protein-tyrosine phosphatase dephosphorylates PGP to form phosphatidylglycerol (PG). Last, cardiolipin synthase catalyzes the synthesis of cardiolipin by transferring a phosphatidyl group from a second CDP-diacylglycerol to PG. It requires a divalent metal cation cofactor. Newly synthesized cardiolipins undergo remodeling, a process carried out by the enzyme tafazzin. A mutated tafazzin gene disrupts this post-synthetic remodeling and causes Barth syndrome (BTHS), an X-linked human disease (PMID: 16973164). BTHS patients seem to lack acyl specificity and consequently, many potential cardiolipin species can exist (PMID: 16226238).

Proteins:
Phosphatidate cytidylyltransferase 2 (CDS2, O95674); Cardiolipin synthase (CRLS1, Q9UJA2); CDP-diacylglycerol--glycerol-3-phosphate 3-phosphatidyltransferase, mitochondrial (PGS1, Q32NB8); Glycerol-3-phosphate acyltransferase 1, mitochondrial (GPAM, Q9HCL2); Glycerol-3-phosphate dehydrogenase [NAD(+)], cytoplasmic (GPD1, P21695); Phosphatidylglycerophosphatase and protein-tyrosine phosphatase 1 (PTPMT1, Q8WUK0); 1-acyl-sn-glycerol-3-phosphate acyltransferase epsilon (AGPAT5, Q9NUQ2)

Metabolites:
Anteisoheptadecanoyl-CoA; Anteisotridecanoyl-CoA; CDP-DG(a-13:0/a-17:0); CDP-DG(i-12:0/i-19:0); CL(a-13:0/a-17:0/i-12:0/i-19:0); Coenzyme A; Cytidine monophosphate; Cytidine triphosphate; Dihydroxyacetone phosphate; Glycerol 3-phosphate; Hydrogen Ion; LPA(a-13:0/0:0); NAD; NADH; PA(a-13:0/a-17:0); PG(a-13:0/a-17:0); PGP(a-13:0/a-17:0); Phosphate; Pyrophosphate; Water

Reactions:
1. NADH + Dihydroxyacetone phosphate + Hydrogen Ion => NAD + Glycerol 3-phosphate; catalysed by Glycerol-3-phosphate dehydrogenase [NAD(+)], cytoplasmic (GPD1)
2. Anteisotridecanoyl-CoA + Glycerol 3-phosphate => Coenzyme A + LPA(a-13:0/0:0); catalysed by Glycerol-3-phosphate acyltransferase 1, mitochondrial (GPAM)
3. Anteisoheptadecanoyl-CoA + LPA(a-13:0/0:0) => Coenzyme A + PA(a-13:0/a-17:0); catalysed by 1-acyl-sn-glycerol-3-phosphate acyltransferase epsilon (AGPAT5)
4. Cytidine triphosphate + PA(a-13:0/a-17:0) => CDP-DG(a-13:0/a-17:0) + Pyrophosphate; catalysed by Phosphatidate cytidylyltransferase 2 (CDS2); EC 2.7.7.41
5. CDP-DG(a-13:0/a-17:0) + Glycerol 3-phosphate => Cytidine monophosphate + PGP(a-13:0/a-17:0); catalysed by CDP-diacylglycerol--glycerol-3-phosphate 3-phosphatidyltransferase, mitochondrial (PGS1); EC 2.7.8.5
6. Water + PGP(a-13:0/a-17:0) => PG(a-13:0/a-17:0) + Phosphate; catalysed by Phosphatidylglycerophosphatase and protein-tyrosine phosphatase 1 (PTPMT1)
7. CDP-DG(i-12:0/i-19:0) + PG(a-13:0/a-17:0) => Cytidine monophosphate + CL(a-13:0/a-17:0/i-12:0/i-19:0); catalysed by Cardiolipin synthase (CRLS1)

Linked pathways:
Glycolysis via Dihydroxyacetone phosphate

References:
PMID 16678169, PMID 21173190, PMID 22409430, PMID 18238778, PMID 16460752, PMID 24549054, PMID 7772607, PMID 14702039, PMID 17974005